Achromobacter xylosoxidans DC32_G1318 (cristalzucsd/Achromobacter_xylosoxidans), a genome-scale metabolic model of Achromobacter xylosoxidans: subsystems with one or two reactions
The model file names no subsystems; reactions are grouped by the subsystem or pathway that their identifiers have in BiGG, VMH, KEGG or MetaCyc, so a group may be only a fragment of its pathway.

1. Acid phosphatase (FMN), EC 3.1.3.102, 3.1.3.2
   H2O + FMN -> Phosphate + Riboflavin  (cytoplasm)
   Genes: fig|85698.284.peg.3865
Subsystem: Riboflavin metabolism

1. HCO3 equilibration reaction, EC 4.2.1.1
   H2O + CO2 <-> H+ + Bicarbonate  (cytoplasm)
   Genes: fig|85698.284.peg.2663 or fig|85698.284.peg.470
Subsystem: Butanoate metabolism

1. Uricase, EC 1.7.3.3
   O2 + 2 H2O + Urate -> Hydrogen peroxide + CO2 + Allantoin  (cytoplasm)
   Genes: fig|85698.284.peg.4518
Subsystem: Nucleotides and nucleic acids

1. Betaine-aldehyde dehydrogenase, EC 1.2.1.8
   NAD+ + H2O + Betaine aldehyde -> 2 H+ + Glycine betaine + NADH  (cytoplasm)
   Genes: fig|85698.284.peg.1488
Subsystem: Glycine, serine and threonine metabolism

1. Betaine-aldehyde dehydrogenase, EC 1.2.1.8
   NADP+ + H2O + Betaine aldehyde -> 2 H+ + Glycine betaine + NADPH  (cytoplasm)
   Genes: fig|85698.284.peg.1488
Subsystem: Alternate Carbon and Nitrogen source, Amines and Polyamines Metabolism

1. Cyanide sulfurtransferase, EC 2.8.1.1
   Hydrogen cyanide + Thiosulfate -> Thiocyanate + H+ + Sulfite  (cytoplasm)
   Genes: fig|85698.284.peg.4357 or fig|85698.284.peg.2605
Subsystem: Sulfite metabolism

1. Superoxide dismutase, EC 1.15.1.1
   2 H+ + 2 Superoxide anion -> O2 + Hydrogen peroxide  (cytoplasm)
   Genes: fig|85698.284.peg.2905 or fig|85698.284.peg.2905 or fig|85698.284.peg.3343 or fig|85698.284.peg.710
2. Catalase, EC 1.11.1.21, 1.11.1.6
   2 Hydrogen peroxide -> O2 + 2 H2O  (cytoplasm)
   Genes: fig|85698.284.peg.3638 or fig|85698.284.peg.4026 or fig|85698.284.peg.4026 or fig|85698.284.peg.6 or fig|85698.284.peg.6
Subsystem: ROS Detoxification

1. Choline dehydrogenase, EC 1.1.1.1
   NAD+ + Choline -> H+ + Betaine aldehyde + NADH  (cytoplasm)
   Genes: fig|85698.284.peg.2358 or fig|85698.284.peg.1332 or fig|85698.284.peg.44
Subsystem: Other Amino Acid Metabolism

1. Trans-aconitate methyltransferase, EC 2.1.1.144
   S-Adenosyl-L-methionine + Trans-Aconitate -> S-Adenosyl-L-homocysteine + E-3-carboxy-2-pentenedioate 6-methyl ester  (cytoplasm)
   Genes: fig|85698.284.peg.1033
2. Aconitate isomerase (spontaneous), EC 5.3.3.7
   Trans-Aconitate <-> Cis-Aconitate  (cytoplasm)
   Genes: none (spontaneous)
Subsystem: Alternate Carbon

1. ATP maintenance requirement, EC 3.6.1.5, 3.6.3.34, 3.6.3.20, 3.6.3.53, 3.6.3.8, 3.6.3.32, 3.6.4.12, 3.6.3.48, 3.6.3.40, 3.6.3.9, 3.6.3.23, 3.6.3.22, 3.6.3.54, 3.6.3.1, 3.6.1.8, 3.6.3.29, 3.6.3.17, 3.6.3.50, 3.6.3.39, 3.6.3.19, 3.6.3.4, 3.6.3.35, 3.6.3.16, 3.6.4.4, 3.6.3.37, 3.6.4.8, 3.6.3.31, 3.6.3.6, 3.6.4.5, 3.6.3.52, 3.6.3.2, 3.6.3.14, 3.6.3.51, 3.6.3.25, 3.6.3.38, 3.6.3.33, 3.6.3.43, 3.6.4.10, 3.6.4.13, 3.6.3.3, 3.6.3.10, 3.6.3.24, 3.6.3.44, 3.6.3.15, 3.6.3.5, 3.6.1.3, 3.6.1.15, 3.6.4.2, 3.6.4.3, 3.6.3.42, 3.6.3.11, 3.6.3.28, 3.6.3.30, 3.6.4.1, 3.6.4.11, 3.6.3.47, 3.6.4.6, 3.6.3.36, 3.6.3.21, 3.6.3.12, 3.6.3.18, 3.6.3.26, 3.6.3.27, 3.6.3.7, 3.6.4.9, 3.6.4.7, 3.6.3.46, 3.6.3.41, 3.6.3.49
   ATP + H2O -> H+ + ADP + Phosphate  (cytoplasm)
2. Nucleoside-triphosphatase (ATP), EC 3.6.1.5, 3.6.3.34, 3.6.3.20, 3.6.3.53, 3.6.3.8, 3.6.3.32, 3.6.4.12, 3.6.3.48, 3.6.3.40, 3.6.3.9, 3.6.3.23, 3.6.3.22, 3.6.3.54, 3.6.3.1, 3.6.1.8, 3.6.3.29, 3.6.3.17, 3.6.3.50, 3.6.3.39, 3.6.3.19, 3.6.3.4, 3.6.3.35, 3.6.3.16, 3.6.4.4, 3.6.3.37, 3.6.4.8, 3.6.3.31, 3.6.3.6, 3.6.4.5, 3.6.3.52, 3.6.3.2, 3.6.3.14, 3.6.3.51, 3.6.3.25, 3.6.3.38, 3.6.3.33, 3.6.3.43, 3.6.4.10, 3.6.4.13, 3.6.3.3, 3.6.3.10, 3.6.3.24, 3.6.3.44, 3.6.3.15, 3.6.3.5, 3.6.1.3, 3.6.1.15, 3.6.4.2, 3.6.4.3, 3.6.3.42, 3.6.3.11, 3.6.3.28, 3.6.3.30, 3.6.4.1, 3.6.4.11, 3.6.3.47, 3.6.4.6, 3.6.3.36, 3.6.3.21, 3.6.3.12, 3.6.3.18, 3.6.3.26, 3.6.3.27, 3.6.3.7, 3.6.4.9, 3.6.4.7, 3.6.3.46, 3.6.3.41, 3.6.3.49
   ATP + H2O -> H+ + ADP + Phosphate  (cytoplasm)
   Genes: fig|85698.284.peg.4397 or fig|85698.284.peg.4859
Subsystem: Biomass and maintenance functions

1. Selenophosphate synthase, EC 2.7.9.3
   ATP + H2O + Selenide -> Phosphate + AMP + Selenophosphate  (cytoplasm)
   Genes: fig|85698.284.peg.5731
Subsystem: Selenoamino acid metabolism

1. Hydrogen peroxide reductase (thioredoxin), EC 1.11.1.15, 1.11.1.16
   Hydrogen peroxide + Reduced thioredoxin -> Oxidized thioredoxin + 2 H2O  (cytoplasm)
   Genes: (fig|85698.284.peg.4667 and fig|85698.284.peg.4666) or fig|85698.284.peg.4280 or fig|85698.284.peg.2123 or fig|85698.284.peg.2230 or fig|85698.284.peg.3316 or fig|85698.284.peg.2213
Subsystem: Cofactor and Prosthetic Group Metabolism

1. Flavodoxin reductase (NADPH)
   2 Flavodoxin semi oxidized + NADPH -> 2 Flavodoxin reduced + H+ + NADP+  (cytoplasm)
   Genes: fig|85698.284.peg.4633
Subsystem: Iron uptake and metabolism

1. 3-oxoadipyl-CoA thiolase, EC 2.3.1.16, 2.3.1.174
   3-Oxoadipyl-CoA + CoA -> Acetyl-CoA + Succinyl-CoA  (cytoplasm)
   Genes: fig|85698.284.peg.5975 or fig|85698.284.peg.1879 or fig|85698.284.peg.2916 or fig|85698.284.peg.3220 or fig|85698.284.peg.3527 or fig|85698.284.peg.3535 or fig|85698.284.peg.3832 or fig|85698.284.peg.3836 or fig|85698.284.peg.4092 or fig|85698.284.peg.3340
Subsystem: Benzoate degradation

1. Glutathione peridoxase, EC 1.11.1.9
   2 Reduced glutathione + Hydrogen peroxide -> 2 H2O + Oxidized glutathione  (cytoplasm)
   Genes: fig|85698.284.peg.2123
Subsystem: Glutathione metabolism

1. Hydroxymethylglutaryl-CoA lyase, EC 4.1.3.4
   Hydroxymethylglutaryl CoA -> Acetyl-CoA + Acetoacetate  (cytoplasm)
   Genes: fig|85698.284.peg.366
Subsystem: Terpenoid backbone biosynthesis